A KEGG organism pathway
Organism: Escherichia coli KO11FL (Prokaryotes > Bacteria > Enterobacteria > Escherichia) (part 2 of 3)
Projected from a reference pathway through KEGG orthologs, so not all of it need apply to this organism.

## Reaction sequence 14
Step 5: (R)-Pantoate + beta-Alanine <=> Pantothenate. ATP + (R)-Pantoate + beta-Alanine <=> AMP + Diphosphate + Pantothenate (R02473, EC 6.3.2.1). Catalysed by pantoate--beta-alanine ligase: panC (KO11_00640).

## Reaction sequence 15
Step 1: 3-Methyl-2-oxobutanoic acid + Acetyl-CoA <=> alpha-Isopropylmalate. alpha-Isopropylmalate + CoA <=> Acetyl-CoA + 3-Methyl-2-oxobutanoic acid + H2O (R01213, EC 2.3.3.13). Catalysed by 2-isopropylmalate synthase: leuA (KO11_00365).
Step 2: alpha-Isopropylmalate <=> (2R,3S)-3-Isopropylmalate. alpha-Isopropylmalate <=> 2-Isopropylmaleate + H2O (R03968, EC 4.2.1.33). Catalysed by 3-isopropylmalate/(R)-2-methylmalate dehydratase large subunit: leuC (KO11_00355); 3-isopropylmalate/(R)-2-methylmalate dehydratase small subunit: leuD (KO11_00350). Then: (2R,3S)-3-Isopropylmalate <=> 2-Isopropylmaleate + H2O (R04001, EC 4.2.1.33). Catalysed by 3-isopropylmalate/(R)-2-methylmalate dehydratase large subunit: leuC; 3-isopropylmalate/(R)-2-methylmalate dehydratase small subunit: leuD.
Step 3: (2R,3S)-3-Isopropylmalate => 4-Methyl-2-oxopentanoate. (2R,3S)-3-Isopropylmalate + NAD+ <=> (2S)-2-Isopropyl-3-oxosuccinate + NADH + H+ (R04426, EC 1.1.1.85). Catalysed by 3-isopropylmalate dehydrogenase: leuB (KO11_00360). Then: 4-Methyl-2-oxopentanoate + CO2 <=> (2S)-2-Isopropyl-3-oxosuccinate (R01652). Non-enzymatic.

## Reaction sequence 16
Step 1: Chorismate <=> Prephenate (R01715, EC 5.4.99.5). Catalysed by chorismate mutase / prephenate dehydratase: pheA (KO11_09850); chorismate mutase / prephenate dehydrogenase: tyrA (KO11_09845).
Step 2: Prephenate <=> Phenylpyruvate. Prephenate <=> Phenylpyruvate + H2O + CO2 (R01373, EC 4.2.1.51). Catalysed by chorismate mutase / prephenate dehydratase: pheA.
Step 3: Phenylpyruvate <=> L-Phenylalanine. L-Phenylalanine + 2-Oxoglutarate <=> Phenylpyruvate + L-Glutamate (R00694, EC 2.6.1.1, 2.6.1.57, 2.6.1.9). Catalysed by aspartate aminotransferase: aspC (KO11_18090); histidinol-phosphate aminotransferase: hisC; aromatic-amino-acid transaminase: tyrB (KO11_02095).

## Reaction sequence 17
Step 1: L-Serine <=> O-Acetyl-L-serine. L-Serine + Acetyl-CoA <=> O-Acetyl-L-serine + CoA (R00586, EC 2.3.1.30). Catalysed by serine O-acetyltransferase: cysE (KO11_04650).
Step 2: O-Acetyl-L-serine + Hydrogen sulfide <=> L-Cysteine. O-Acetyl-L-serine + Hydrogen sulfide <=> L-Cysteine + Acetate (R00897, EC 2.5.1.47). Catalysed by cysteine synthase: cysK (KO11_10740).

## Reaction sequence 18 (genes listed for only part of it)
Step 1: Dimethylallyl diphosphate + Isopentenyl diphosphate <=> Geranyl diphosphate. Dimethylallyl diphosphate + Isopentenyl diphosphate <=> Diphosphate + Geranyl diphosphate (R01658, EC 2.5.1.1). Catalysed by farnesyl diphosphate synthase: ispA (KO11_21495).
Step 2: Geranyl diphosphate + Isopentenyl diphosphate <=> trans,trans-Farnesyl diphosphate. Geranyl diphosphate + Isopentenyl diphosphate <=> Diphosphate + trans,trans-Farnesyl diphosphate (R02003, EC 2.5.1.10). Catalysed by farnesyl diphosphate synthase: ispA.
Step 3: trans,trans-Farnesyl diphosphate + Isopentenyl diphosphate <=> Geranylgeranyl diphosphate. Reaction R02061. No gene is listed for this step.

## Reaction sequence 19 (genes listed for only part of it)
Step 1: L-Aspartate <=> 4-Phospho-L-aspartate. Reaction R00480 (lysC, thrA, metL), as in step 1 of reaction sequence 13.
Step 2: 4-Phospho-L-aspartate <=> L-Aspartate 4-semialdehyde. Reaction R02291 (asd), as in step 2 of reaction sequence 13.
Step 3: L-Aspartate 4-semialdehyde <=> (2S,4S)-4-Hydroxy-2,3,4,5-tetrahydrodipicolinate. L-Aspartate 4-semialdehyde + Pyruvate <=> (2S,4S)-4-Hydroxy-2,3,4,5-tetrahydrodipicolinate + H2O (R10147, EC 4.3.3.7). Catalysed by 4-hydroxy-tetrahydrodipicolinate synthase: dapA (KO11_10450).
Step 4: (2S,4S)-4-Hydroxy-2,3,4,5-tetrahydrodipicolinate <=> 2,3,4,5-Tetrahydrodipicolinate. 2,3,4,5-Tetrahydrodipicolinate + NAD+ + H2O <=> (2S,4S)-4-Hydroxy-2,3,4,5-tetrahydrodipicolinate + NADH + H+ (R04198, EC 1.17.1.8). Catalysed by 4-hydroxy-tetrahydrodipicolinate reductase: dapB (KO11_00155). Alternatively: 2,3,4,5-Tetrahydrodipicolinate + NADP+ + H2O <=> (2S,4S)-4-Hydroxy-2,3,4,5-tetrahydrodipicolinate + NADPH + H+ (R04199, EC 1.17.1.8). Catalysed by 4-hydroxy-tetrahydrodipicolinate reductase: dapB.
Step 5: 2,3,4,5-Tetrahydrodipicolinate <=> LL-2,6-Diaminoheptanedioate. Reaction R07613. No gene is listed for this step.
Step 6: LL-2,6-Diaminoheptanedioate <=> meso-2,6-Diaminoheptanedioate (R02735, EC 5.1.1.7). Catalysed by diaminopimelate epimerase: dapF (KO11_04045).
Step 7: meso-2,6-Diaminoheptanedioate <=> L-Lysine. meso-2,6-Diaminoheptanedioate <=> L-Lysine + CO2 (R00451, EC 4.1.1.20). Catalysed by diaminopimelate decarboxylase: lysA (KO11_08615).

## Reaction sequence 20 (genes listed for only part of it)
Step 1: Ammonia <=> L-Glutamine. ATP + L-Glutamate + Ammonia <=> ADP + Orthophosphate + L-Glutamine (R00253, EC 6.3.1.2). Catalysed by glutamine synthetase: glnA (KO11_04355).
Step 2: L-Glutamine <=> Carbamoyl phosphate. 2 ATP + L-Glutamine + HCO3- + H2O <=> 2 ADP + Orthophosphate + L-Glutamate + Carbamoyl phosphate (R00575, EC 6.3.5.5). Catalysed by carbamoyl-phosphate synthase large subunit: carB (KO11_00165); carbamoyl-phosphate synthase small subunit: carA (KO11_00160).
Step 3: Carbamoyl phosphate <=> L-Citrulline. Carbamoyl phosphate + L-Ornithine <=> Orthophosphate + L-Citrulline (R01398, EC 2.1.3.3). Catalysed by ornithine carbamoyltransferase: argI (KO11_22910).
Step 4: L-Citrulline <=> N-(L-Arginino)succinate. ATP + L-Citrulline + L-Aspartate <=> AMP + Diphosphate + N-(L-Arginino)succinate (R01954, EC 6.3.4.5). Catalysed by argininosuccinate synthase: argG (KO11_06810).
Step 5: N-(L-Arginino)succinate <=> L-Arginine. N-(L-Arginino)succinate <=> Fumarate + L-Arginine (R01086, EC 4.3.2.1). Catalysed by argininosuccinate lyase: argH (KO11_02530).
Step 6: L-Arginine <=> CO2 + Ammonia. Reaction R13308. No gene is listed for this step.

## Reaction sequence 21 (genes listed for only part of it)
Step 1: D-Glucose 1-phosphate <=> ADP-glucose. ATP + D-Glucose 1-phosphate <=> Diphosphate + ADP-glucose (R00948, EC 2.7.7.27). Catalysed by glucose-1-phosphate adenylyltransferase: glgC (KO11_05615).
Step 2: ADP-glucose <=> Amylose. ADP-glucose + Amylose <=> ADP + Amylose (R02421, EC 2.4.1.21). Catalysed by starch synthase: glgA (KO11_05620).
Step 3: Amylose <=> Starch (R02110, EC 2.4.1.18). Catalysed by 1,4-alpha-glucan branching enzyme: glgB (KO11_05605).
Step 4: Starch <=> Maltodextrin. Reaction R11261. No gene is listed for this step.
Step 5: Maltodextrin <=> 1-alpha-D-[(1->4)-alpha-D-Glucosyl](n-1)-alpha-D-glucopyranoside. Reaction R01824. No gene is listed for this step.
Step 6: 1-alpha-D-[(1->4)-alpha-D-Glucosyl](n-1)-alpha-D-glucopyranoside <=> alpha,alpha-Trehalose. Reaction R11256. No gene is listed for this step.

## Reaction sequence 22 (genes listed for only part of it)
Step 1: D-Glucose 1-phosphate <=> dTDP-glucose. dTTP + D-Glucose 1-phosphate <=> Diphosphate + dTDP-glucose (R02328, EC 2.7.7.24). Catalysed by glucose-1-phosphate thymidylyltransferase: rffH (KO11_03955).
Step 2: dTDP-glucose <=> dTDP-4-oxo-6-deoxy-D-glucose. dTDP-glucose <=> dTDP-4-oxo-6-deoxy-D-glucose + H2O (R06513, EC 4.2.1.46). Catalysed by dTDP-glucose 4,6-dehydratase: rffG (KO11_03950).
Step 3: dTDP-4-oxo-6-deoxy-D-glucose <=> dTDP-4-dehydro-beta-L-rhamnose. Reaction R06514. No gene is listed for this step.
Step 4: dTDP-4-dehydro-beta-L-rhamnose <=> dTDP-L-rhamnose. Reaction R02777. No gene is listed for this step.

## Further reactions
3-Oxo-OPC8-CoA <=> OPC6-CoA. OPC6-CoA + Acetyl-CoA <=> CoA + 3-Oxo-OPC8-CoA (R07891, EC 2.3.1.16). Catalysed by acetyl-CoA acyltransferase: fadA (KO11_04235), fadI (KO11_10990).
3-Oxo-OPC6-CoA <=> OPC4-CoA. OPC4-CoA + Acetyl-CoA <=> CoA + 3-Oxo-OPC6-CoA (R07895, EC 2.3.1.16). Catalysed by acetyl-CoA acyltransferase: fadA, fadI.
3-Oxo-OPC4-CoA <=> (+)-7-Isojasmonic acid CoA. (+)-7-Isojasmonic acid CoA + Acetyl-CoA <=> CoA + 3-Oxo-OPC4-CoA (R07899, EC 2.3.1.16). Catalysed by acetyl-CoA acyltransferase: fadA, fadI.
Acetyl-CoA <=> Acetoacetyl-CoA. 2 Acetyl-CoA <=> CoA + Acetoacetyl-CoA (R00238, EC 2.3.1.16, 2.3.1.9). Catalysed by acetyl-CoA C-acetyltransferase: yqeF (KO11_08585); acetyl-CoA acyltransferase: fadA, fadI.
trans-Anhydromevalonate 5-phosphate <=> Isopentenyl phosphate. trans-Anhydromevalonate 5-phosphate <=> Isopentenyl phosphate + CO2 (R12895, EC 4.1.1.126). Catalysed by flavin prenyltransferase: KO11_09280, ubiX.
2-Phosphoglycolate <=> Glycolate. 2-Phosphoglycolate + H2O <=> Glycolate + Orthophosphate (R01334, EC 3.1.3.18). Catalysed by phosphoglycolate phosphatase: gph (KO11_05875).
Glycolate + Oxygen <=> Glyoxylate + Hydrogen peroxide (R00475, EC 1.1.3.15). Catalysed by glycolate dehydrogenase FAD-linked subunit: glcD (KO11_07815); glycolate dehydrogenase FAD-binding subunit: glcE (KO11_07820); glycolate dehydrogenase iron-sulfur subunit: glcF (KO11_07825).
Hydrogen peroxide <=> Oxygen. 2 Hydrogen peroxide <=> Oxygen + 2 H2O (R00009, EC 1.11.1.6). Catalysed by catalase: katE (KO11_14075).
Glycine <=> L-Serine. 5,10-Methylenetetrahydrofolate + Glycine + H2O <=> Tetrahydrofolate + L-Serine (R00945, EC 2.1.2.1). Catalysed by glycine hydroxymethyltransferase: glyA (KO11_10065).
Hydroxypyruvate <=> D-Glycerate. D-Glycerate + NAD+ <=> Hydroxypyruvate + NADH + H+ (R01388, EC 1.1.1.81). Catalysed by glyoxylate/hydroxypyruvate/2-ketogluconate reductase: ghrB (KO11_04960); glyoxylate/hydroxypyruvate reductase: ghrA (KO11_17565).
Hydroxypyruvate <=> D-Glycerate. D-Glycerate + NADP+ <=> Hydroxypyruvate + NADPH + H+ (R01392, EC 1.1.1.79, 1.1.1.81). Catalysed by glyoxylate/hydroxypyruvate/2-ketogluconate reductase: ghrB; glyoxylate/hydroxypyruvate reductase: ghrA.
Glycine <=> Ammonia. Glycine + Tetrahydrofolate + NAD+ <=> 5,10-Methylenetetrahydrofolate + Ammonia + CO2 + NADH + H+ (R01221, EC 1.4.1.27). Catalysed by glycine cleavage system P protein (glycine dehydrogenase): gcvP (KO11_08250); dihydrolipoyl dehydrogenase: lpd (KO11_00555); glycine cleavage system T protein (aminomethyltransferase): gcvT (KO11_08240); glycine cleavage system H protein: gcvH (KO11_08245).
3,4-Dihydroxy-L-phenylalanine <=> 4,5-seco-Dopa. 3,4-Dihydroxy-L-phenylalanine + Oxygen <=> 4,5-seco-Dopa (R08836, EC 1.13.11.-). Catalysed by 4,5-DOPA dioxygenase extradiol: ygiD (KO11_07515).
D-Fructose 6-phosphate <=> D-Mannose 6-phosphate. D-Mannose 6-phosphate <=> D-Fructose 6-phosphate (R00772, EC 5.3.1.8). Catalysed by mannose-6-phosphate isomerase: manA (KO11_14685).
D-Mannose 6-phosphate <=> D-Mannose 1-phosphate (R01818, EC 5.4.2.8). Catalysed by phosphomannomutase: cpsG (KO11_12570), manB (KO11_12645).
D-Mannose 1-phosphate <=> GDP-mannose. GTP + D-Mannose 1-phosphate <=> Diphosphate + GDP-mannose (R00885, EC 2.7.7.13). Catalysed by mannose-1-phosphate guanylyltransferase: cpsB (KO11_12565), manC (KO11_12640).
Anthraniloyl-CoA <=> 2-Methylquinolin-4-ol. Anthraniloyl-CoA + 2 Malonyl-CoA <=> 2-Methylquinolin-4-ol + 3 CO2 + 3 CoA (R12049, EC 2.3.1.-). Catalysed by acyl carrier protein: KO11_07790, KO11_17250.
Indoleglycerol phosphate <=> Indole. Indoleglycerol phosphate <=> Indole + D-Glyceraldehyde 3-phosphate (R02340, EC 4.2.1.20). Catalysed by tryptophan synthase alpha chain: trpA; tryptophan synthase beta chain: trpB.
L-Methionine <=> S-Adenosyl-L-methionine. Orthophosphate + Diphosphate + S-Adenosyl-L-methionine <=> ATP + L-Methionine + H2O (R00177, EC 2.5.1.6). Catalysed by S-adenosylmethionine synthetase: metK (KO11_08040).
Prephenate <=> L-Arogenate. Oxaloacetate + L-Arogenate <=> L-Aspartate + Prephenate (R01731, EC 2.6.1.57). Catalysed by aromatic-amino-acid transaminase: tyrB.
L-Arogenate <=> L-Phenylalanine. L-Arogenate <=> L-Phenylalanine + H2O + CO2 (R00691, EC 4.2.1.51). Catalysed by chorismate mutase / prephenate dehydratase: pheA.
L-Lysine <=> Cadaverine. L-Lysine <=> Cadaverine + CO2 (R00462, EC 4.1.1.18). Catalysed by lysine decarboxylase: ldcC (KO11_00900), cadA (KO11_01675).
L-Glutamate + L-Cysteine => gamma-L-Glutamyl-L-cysteine. ATP + L-Glutamate + L-Cysteine <=> ADP + Orthophosphate + gamma-L-Glutamyl-L-cysteine (R00894, EC 6.3.2.2). Catalysed by glutamate---cysteine ligase: gshA (KO11_09560).
trans,trans-Farnesyl diphosphate <=> di-trans,poly-cis-Undecaprenyl diphosphate. trans,trans-Farnesyl diphosphate + 8 Isopentenyl diphosphate <=> di-trans,poly-cis-Undecaprenyl diphosphate + 8 Diphosphate (R06447, EC 2.5.1.31). Catalysed by undecaprenyl diphosphate synthase: ispU (KO11_00840).
trans,trans-Farnesyl diphosphate <=> all-trans-Octaprenyl diphosphate. trans,trans-Farnesyl diphosphate + 5 Isopentenyl diphosphate <=> all-trans-Octaprenyl diphosphate + 5 Diphosphate (R09248, EC 2.5.1.90). Catalysed by octaprenyl-diphosphate synthase: ispB (KO11_06735).
Acyl-carrier protein + Malonyl-CoA <=> Malonyl-[acyl-carrier protein]. Malonyl-CoA + Acyl-carrier protein <=> CoA + Malonyl-[acyl-carrier protein] (R01626, EC 2.3.1.39). Catalysed by [acyl-carrier-protein] S-malonyltransferase: fabD (KO11_17260), KO11_17575.
Acetyl-CoA <=> Malonyl-CoA. ATP + Acetyl-CoA + HCO3- <=> ADP + Orthophosphate + Malonyl-CoA (R00742, EC 6.4.1.2). Catalysed by acetyl-CoA carboxylase, biotin carboxylase subunit: accC (KO11_06420); acetyl-CoA carboxylase carboxyl transferase subunit alpha: accA (KO11_00895); acetyl-CoA carboxylase carboxyl transferase subunit beta: accD (KO11_11115); acetyl-CoA carboxylase biotin carboxyl carrier protein: accB (KO11_06425).
Acetate <=> Acetyl-CoA. ATP + Acetate + CoA <=> AMP + Diphosphate + Acetyl-CoA (R00235, EC 6.2.1.1). Catalysed by acetyl-CoA synthetase: acs (KO11_02020).
Propanoyl-CoA + Acetyl-CoA <=> 2-Methylacetoacetyl-CoA. Propanoyl-CoA + Acetyl-CoA <=> CoA + 2-Methylacetoacetyl-CoA (R00927, EC 2.3.1.16). Catalysed by acetyl-CoA acyltransferase: fadA, fadI.
cis-beta-D-Glucosyl-2-hydroxycinnamate <=> cis-2-Hydroxycinnamate. cis-beta-D-Glucosyl-2-hydroxycinnamate + H2O <=> cis-2-Hydroxycinnamate + D-Glucose (R04998, EC 3.2.1.21). Catalysed by beta-glucosidase: bglX (KO11_11965).
Acetaldehyde <=> Acetate. Acetaldehyde + NADP+ + H2O <=> Acetate + NADPH + H+ (R00711, EC 1.2.1.-). Catalysed by aldehyde dehydrogenase: aldB (KO11_04770).
Malonyl-CoA <=> Dodecanoyl-[acyl-carrier protein]. Malonyl-CoA + Acetyl-CoA <=> Dodecanoyl-[acyl-carrier protein] (R11671). Catalysed by 3-oxoacyl-[acyl-carrier protein] reductase: fabG (KO11_17255); enoyl-[acyl-carrier protein] reductase I: fabI (KO11_16370); [acyl-carrier-protein] S-malonyltransferase: fabD, KO11_17575.
L-Aspartate <=> Oxaloacetate. L-Aspartate + 2-Oxoglutarate <=> Oxaloacetate + L-Glutamate (R00355, EC 2.6.1.1). Catalysed by aspartate aminotransferase: aspC.
Oxaloacetate <=> Phosphoenolpyruvate. ATP + Oxaloacetate <=> ADP + Phosphoenolpyruvate + CO2 (R00341, EC 4.1.1.49). Catalysed by phosphoenolpyruvate carboxykinase (ATP): pck (KO11_05785).
Phosphoenolpyruvate + Glycerone <=> Pyruvate + Glycerone phosphate (R01012, EC 2.7.1.121). Catalysed by phosphoenolpyruvate---glycerone phosphotransferase subunit DhaK: dhaK (KO11_16825).
Pyruvate <=> Phosphoenolpyruvate. ATP + Pyruvate + H2O <=> AMP + Phosphoenolpyruvate + Orthophosphate (R00199, EC 2.7.9.2). Catalysed by pyruvate, water dikinase: pps (KO11_14235).
Pyruvate <=> Phosphoenolpyruvate. ATP + Pyruvate <=> ADP + Phosphoenolpyruvate (R00200, EC 2.7.1.40). Catalysed by pyruvate kinase: pykA (KO11_13430), pykF (KO11_14365).
Pyruvate <=> Acetyl-CoA. Pyruvate + CoA + NAD+ <=> Acetyl-CoA + CO2 + NADH + H+ (R00209, EC 1.2.1.104). Catalysed by pyruvate dehydrogenase E1 component: aceE (KO11_00545); dihydrolipoyl dehydrogenase: lpd; pyruvate dehydrogenase E2 component (dihydrolipoyllysine-residue acetyltransferase): aceF (KO11_00550).
Pyruvate <=> Acetyl-CoA. 2 Reduced ferredoxin + Acetyl-CoA + CO2 + 2 H+ <=> 2 Oxidized ferredoxin + Pyruvate + CoA (R01196, EC 1.2.7.1). Catalysed by pyruvate-ferredoxin/flavodoxin oxidoreductase: KO11_15725.
4-Coumarate <=> 4-Hydroxystyrene. 4-Coumarate <=> 4-Hydroxystyrene + CO2 (R02952, EC 4.1.1.102). Catalysed by flavin prenyltransferase: KO11_09280, ubiX.
Sinapyl alcohol <=> Syringyl lignin (R03919, EC 1.11.1.21). Catalysed by catalase-peroxidase: katG (KO11_02615).
Dopamine <=> 3,4-Dihydroxyphenylacetaldehyde. Dopamine + H2O + Oxygen <=> 3,4-Dihydroxyphenylacetaldehyde + Ammonia + Hydrogen peroxide (R04300, EC 1.4.3.21). Catalysed by primary-amine oxidase: tynA (KO11_15190).
L-Tyrosine <=> 3-(4-Hydroxyphenyl)pyruvate. L-Tyrosine + 2-Oxoglutarate <=> 3-(4-Hydroxyphenyl)pyruvate + L-Glutamate (R00734, EC 2.6.1.1, 2.6.1.57, 2.6.1.9). Catalysed by aspartate aminotransferase: aspC; histidinol-phosphate aminotransferase: hisC; aromatic-amino-acid transaminase: tyrB.
Coniferyl alcohol <=> Guaiacyl lignin (R02596, EC 1.11.1.21). Catalysed by catalase-peroxidase: katG.
4-Coumaryl alcohol <=> p-Hydroxyphenyl lignin (R04007, EC 1.11.1.21). Catalysed by catalase-peroxidase: katG.
Dimethylallyl diphosphate <=> tRNA containing 6-isopentenyladenosine. Dimethylallyl diphosphate + tRNA adenine <=> Diphosphate + tRNA containing 6-isopentenyladenosine (R01122, EC 2.5.1.75). Catalysed by tRNA dimethylallyltransferase: miaA (KO11_22480).
Dimethylallyl diphosphate <=> 1-Hydroxy-2-methyl-2-butenyl 4-diphosphate. Dimethylallyl diphosphate + 2 Oxidized ferredoxin + H2O <=> 1-Hydroxy-2-methyl-2-butenyl 4-diphosphate + 2 Reduced ferredoxin + 2 H+ (R08210, EC 1.17.7.4). Catalysed by 4-hydroxy-3-methylbut-2-en-1-yl diphosphate reductase: ispH.
Menaquinone <=> Menaquinol. Menaquinone + H+ + NADH <=> Menaquinol + NAD+ (R02964, EC 1.6.5.2). Catalysed by NAD(P)H dehydrogenase (quinone): wrbA (KO11_17700); NAD(P)H dehydrogenase (quinone): qorB (KO11_22700).
Isochorismate <=> (2S,3S)-2,3-Dihydro-2,3-dihydroxybenzoate. Isochorismate + H2O <=> (2S,3S)-2,3-Dihydro-2,3-dihydroxybenzoate + Pyruvate (R03037, EC 3.3.2.1). Catalysed by bifunctional isochorismate lyase / aryl carrier protein: entB (KO11_20690).
(2S,3S)-2,3-Dihydro-2,3-dihydroxybenzoate <=> 2,3-Dihydroxybenzoate. (2S,3S)-2,3-Dihydro-2,3-dihydroxybenzoate + NAD+ <=> 2,3-Dihydroxybenzoate + NADH + H+ (R01505, EC 1.3.1.28). Catalysed by 2,3-dihydro-2,3-dihydroxybenzoate dehydrogenase: entA (KO11_20685).
2,3-Dihydroxybenzoate <=> Enterochelin. 6 ATP + 3 2,3-Dihydroxybenzoate + 3 L-Serine <=> Enterochelin + 6 AMP + 6 Diphosphate (R07644, EC 6.3.2.14). Catalysed by bifunctional isochorismate lyase / aryl carrier protein: entB; enterobactin synthetase component D / holo-[acyl-carrier protein] synthase: entD (KO11_20755); 2,3-dihydroxybenzoate---[aryl-carrier protein] ligase: entE (KO11_20695); L-serine---[L-seryl-carrier protein] ligase: entF (KO11_20735).
Phylloquinol <=> Phylloquinone. Phylloquinone + NADH + H+ <=> Phylloquinol + NAD+ (R03816, EC 1.6.5.2). Catalysed by NAD(P)H dehydrogenase (quinone): wrbA; NAD(P)H dehydrogenase (quinone): qorB.
L-Valine <=> 3-Methyl-2-oxobutanoic acid. L-Valine + Pyruvate <=> 3-Methyl-2-oxobutanoic acid + L-Alanine (R01215, EC 2.6.1.66). Catalysed by valine--pyruvate aminotransferase: avtA (KO11_04860); alanine-synthesizing transaminase: yfbQ (KO11_11250).
2-Oxoglutarate <=> Succinyl-CoA. 2-Oxoglutarate + CoA + NAD+ <=> Succinyl-CoA + CO2 + NADH + H+ (R08549, EC 1.2.1.105). Catalysed by 2-oxoglutarate dehydrogenase E1 component: sucA (KO11_20125); dihydrolipoyl dehydrogenase: lpd; 2-oxoglutarate dehydrogenase E2 component (dihydrolipoamide succinyltransferase): sucB (KO11_20120).
L-Glutamate <=> 2-Oxoglutarate. 2 L-Glutamate + NADP+ <=> L-Glutamine + 2-Oxoglutarate + NADPH + H+ (R00114, EC 1.4.1.13). Catalysed by glutamate synthase (NADPH) large chain: gltB (KO11_06610); glutamate synthase (NADPH) small chain: gltD (KO11_06605).
L-Glutamate <=> L-Glutamyl 5-phosphate. ATP + L-Glutamate <=> ADP + L-Glutamyl 5-phosphate (R00239, EC 2.7.2.11). Catalysed by glutamate 5-kinase: proB (KO11_22205).
L-Glutamate <=> N-Acetyl-L-glutamate. Acetyl-CoA + L-Glutamate <=> CoA + N-Acetyl-L-glutamate (R00259, EC 2.3.1.1). Catalysed by amino-acid N-acetyltransferase: argA (KO11_08715).
N-Acetyl-L-glutamate <=> N-Acetyl-L-glutamate 5-phosphate. ATP + N-Acetyl-L-glutamate <=> ADP + N-Acetyl-L-glutamate 5-phosphate (R02649, EC 2.7.2.8). Catalysed by acetylglutamate kinase: argB (KO11_02535).
Uroporphyrinogen I <=> Coproporphyrinogen I. Uroporphyrinogen I <=> Coproporphyrinogen I + 4 CO2 (R04972, EC 4.1.1.37). Catalysed by uroporphyrinogen decarboxylase: hemE.
Heme <=> Heme O. Heme + H2O + trans,trans-Farnesyl diphosphate <=> Heme O + Diphosphate (R07411, EC 2.5.1.141). Catalysed by heme o synthase: cyoE (KO11_21445).
3-Phospho-D-glycerate <=> 3-Phospho-D-glyceroyl phosphate. ATP + 3-Phospho-D-glycerate <=> ADP + 3-Phospho-D-glyceroyl phosphate (R01512, EC 2.7.2.3). Catalysed by phosphoglycerate kinase: pgk (KO11_08140).
3-Phospho-D-glycerate <=> 3-Phosphonooxypyruvate. 3-Phospho-D-glycerate + NAD+ <=> 3-Phosphonooxypyruvate + NADH + H+ (R01513, EC 1.1.1.95). Catalysed by D-3-phosphoglycerate dehydrogenase / 2-oxoglutarate reductase: serA (KO11_08205).
L-Serine <=> Pyruvate. L-Serine <=> Pyruvate + Ammonia (R00220, EC 4.3.1.17, 4.3.1.19). Catalysed by L-serine dehydratase: tdcG (KO11_07125), sdaB (KO11_08970), sdaA (KO11_13645); threonine dehydratase: ilvA (KO11_03870), tdcB (KO11_07100).
L-Serine <=> O-Phospho-L-serine. O-Phospho-L-serine + H2O <=> L-Serine + Orthophosphate (R00582, EC 3.1.3.3). Catalysed by phosphoserine phosphatase: serB (KO11_23580).
O-Phospho-L-serine <=> 3-Phosphonooxypyruvate. O-Phospho-L-serine + 2-Oxoglutarate <=> 3-Phosphonooxypyruvate + L-Glutamate (R04173, EC 2.6.1.52). Catalysed by phosphoserine aminotransferase: serC (KO11_18195).
L-Cystathionine <=> L-Homocysteine. L-Cystathionine + H2O <=> L-Homocysteine + Ammonia + Pyruvate (R01286, EC 4.4.1.13). Catalysed by cysteine-S-conjugate beta-lyase: metC (KO11_07645); cysteine-S-conjugate beta-lyase: malY (KO11_14640).
L-Homocysteine <=> L-Methionine. 5-Methyltetrahydrofolate + L-Homocysteine <=> Tetrahydrofolate + L-Methionine (R00946, EC 2.1.1.13). Catalysed by 5-methyltetrahydrofolate--homocysteine methyltransferase: metH (KO11_02300).
2-(2'-Methylthio)ethylmalic acid <=> 3-(2'-Methylthio)ethylmalic acid (R08620, EC 4.2.1.170). Catalysed by 3-isopropylmalate/(R)-2-methylmalate dehydratase large subunit: leuC.
2-Oxo-5-methylthiopentanoic acid <=> Homomethionine. 2-Oxo-5-methylthiopentanoic acid + L-Amino acid <=> Homomethionine + 2-Oxo acid (R08622, EC 2.6.1.-). Catalysed by branched-chain amino acid aminotransferase: ilvE.
L-Homocysteine <=> L-Methionine. 5-Methyltetrahydropteroyltri-L-glutamate + L-Homocysteine <=> Tetrahydropteroyltri-L-glutamate + L-Methionine (R04405, EC 2.1.1.14). Catalysed by 5-methyltetrahydropteroyltriglutamate--homocysteine methyltransferase: metE (KO11_04160).
D-Glycerate <=> 2-Phospho-D-glycerate. D-Glycerate + ATP <=> 2-Phospho-D-glycerate + ADP (R08572, EC 2.7.1.165). Catalysed by glycerate 2-kinase: garK (KO11_07055), glxK (KO11_21020).
2-Phospho-D-glycerate <=> Phosphoenolpyruvate. 2-Phospho-D-glycerate <=> Phosphoenolpyruvate + H2O (R00658, EC 4.2.1.11). Catalysed by enolase 1/2/3: eno (KO11_09070).
2-Phospho-D-glycerate <=> 3-Phospho-D-glycerate (R01518, EC 5.4.2.11, 5.4.2.12). Catalysed by 2,3-bisphosphoglycerate-dependent phosphoglycerate mutase: gpmA (KO11_20005); 2,3-bisphosphoglycerate-independent phosphoglycerate mutase: gpmM (KO11_04625); 2,3-bisphosphoglycerate-dependent phosphoglycerate mutase: ytjC (KO11_23615).
Ammonia <=> Carbamoyl phosphate. ATP + Ammonia + HCO3- <=> ADP + Carbamoyl phosphate + H2O (R00150, EC 2.7.2.2). Catalysed by carbamate kinase: yqeA (KO11_08395), ybcF (KO11_20985), yahI (KO11_21985).
Ammonia <=> L-Glutamine. L-Glutamine + H2O <=> L-Glutamate + Ammonia (R00256, EC 3.5.1.2, 6.3.5.5). Catalysed by glutaminase: yneH (KO11_15545), ybaS (KO11_21155); carbamoyl-phosphate synthase large subunit: carB; carbamoyl-phosphate synthase small subunit: carA.
L-Proline <=> (S)-1-Pyrroline-5-carboxylate. L-Proline + NAD+ <=> (S)-1-Pyrroline-5-carboxylate + NADH + H+ (R01248, EC 1.5.1.2). Catalysed by pyrroline-5-carboxylate reductase: proC (KO11_21670).
L-Proline <=> (S)-1-Pyrroline-5-carboxylate. L-Proline + NADP+ <=> (S)-1-Pyrroline-5-carboxylate + NADPH + H+ (R01251, EC 1.5.1.2). Catalysed by pyrroline-5-carboxylate reductase: proC.
L-Proline <=> (S)-1-Pyrroline-5-carboxylate. L-Proline + Quinone <=> (S)-1-Pyrroline-5-carboxylate + Hydroquinone (R01253, EC 1.5.5.2). Catalysed by RHH-type transcriptional regulator, proline utilization regulon repressor / proline dehydrogenase / delta 1-pyrroline-5-carboxylate dehydrogenase: putA (KO11_17650).
ATP + Glycerol <=> ADP + sn-Glycerol 3-phosphate (R00847, EC 2.7.1.30). Catalysed by glycerol kinase: glpK (KO11_02725).
Links Glycerol and Glycerone. Glycerol + NAD+ <=> Glycerone + NADH + H+ (R01034, EC 1.1.1.6). Catalysed by glycerol dehydrogenase: gldA (KO11_02600).
Phosphatidate <=> CDP-diacylglycerol. CDP-diacylglycerol + H2O <=> CMP + Phosphatidate (R01797, EC 3.6.1.26). Catalysed by CDP-diacylglycerol pyrophosphatase: cdh (KO11_02765).
CDP-diacylglycerol <=> Phosphatidylserine. CDP-diacylglycerol + L-Serine <=> CMP + Phosphatidylserine (R01800, EC 2.7.8.8). Catalysed by CDP-diacylglycerol---serine O-phosphatidyltransferase: pssA (KO11_09895).
Phosphatidylserine <=> Phosphatidylethanolamine. Phosphatidylserine <=> Phosphatidylethanolamine + CO2 (R02055, EC 4.1.1.65). Catalysed by phosphatidylserine decarboxylase: psd (KO11_22440).
Phosphatidate <=> CDP-diacylglycerol. CTP + Phosphatidate <=> Diphosphate + CDP-diacylglycerol (R01799, EC 2.7.7.41). Catalysed by phosphatidate cytidylyltransferase: cdsA (KO11_00845), ynbB (KO11_15280).
Phosphatidate <=> 1-Acyl-sn-glycerol 3-phosphate. Phosphatidate + CoA <=> 1-Acyl-sn-glycerol 3-phosphate + Acyl-CoA (R02241, EC 2.3.1.51). Catalysed by 1-acyl-sn-glycerol-3-phosphate acyltransferase: plsC (KO11_07600).
1,2-Diacyl-sn-glycerol <=> Phosphatidate. ATP + 1,2-Diacyl-sn-glycerol <=> ADP + Phosphatidate (R02240, EC 2.7.1.107). Catalysed by diacylglycerol kinase (ATP): dgkA (KO11_02150).
Phosphatidylcholine <=> (9Z,12Z,15Z)-Octadecatrienoic acid. Phosphatidylcholine + H2O <=> 1-Acyl-sn-glycero-3-phosphocholine + (9Z,12Z,15Z)-Octadecatrienoic acid (R07859, EC 3.1.1.4). Catalysed by phospholipase A1/A2: pldA (KO11_04120).
Phosphatidylcholine <=> (9Z,12Z,15Z)-Octadecatrienoic acid. Phosphatidylcholine + H2O <=> 2-Acyl-sn-glycero-3-phosphocholine + (9Z,12Z,15Z)-Octadecatrienoic acid (R07860, EC 3.1.1.32). Catalysed by phospholipase A1/A2: pldA.
ADP <=> ATP. ATP + NDP <=> ADP + Nucleoside triphosphate (R00331, EC 2.7.4.6). Catalysed by nucleoside-diphosphate kinase: ndk (KO11_10230).
L-Glutamate 5-semialdehyde <=> L-Glutamyl 5-phosphate. L-Glutamate 5-semialdehyde + Orthophosphate + NADP+ <=> L-Glutamyl 5-phosphate + NADPH + H+ (R03313, EC 1.2.1.41). Catalysed by glutamate-5-semialdehyde dehydrogenase: proA (KO11_22200).
N-Acetyl-L-glutamate 5-semialdehyde <=> N-Acetyl-L-glutamate 5-phosphate. N-Acetyl-L-glutamate 5-semialdehyde + Orthophosphate + NADP+ <=> N-Acetyl-L-glutamate 5-phosphate + NADPH + H+ (R03443, EC 1.2.1.38). Catalysed by N-acetyl-gamma-glutamyl-phosphate reductase: argC (KO11_02540).
L-Ornithine <=> Putrescine. L-Ornithine <=> Putrescine + CO2 (R00670, EC 4.1.1.17). Catalysed by ornithine decarboxylase: speC (KO11_07920), speF (KO11_20270).
N-Methylputrescine <=> 1-Methylpyrrolinium. N-Methylputrescine + Oxygen + H+ <=> 1-Methylpyrrolinium + Hydrogen peroxide + Ammonia (R04027, EC 1.4.3.21). Catalysed by primary-amine oxidase: tynA.
S-Adenosylmethioninamine + Putrescine <=> Spermidine. S-Adenosylmethioninamine + Putrescine <=> 5'-Methylthioadenosine + Spermidine (R01920, EC 2.5.1.16). Catalysed by spermidine synthase: speE (KO11_00580).
sn-Glycerol 3-phosphate <=> Glycerone phosphate. sn-Glycerol 3-phosphate + NAD+ <=> Glycerone phosphate + NADH + H+ (R00842, EC 1.1.1.94). Catalysed by glycerol-3-phosphate dehydrogenase (NAD(P)+): gpsA (KO11_04645).
sn-Glycerol 3-phosphate <=> Glycerone phosphate. sn-Glycerol 3-phosphate + NADP+ <=> Glycerone phosphate + NADPH + H+ (R00844, EC 1.1.1.94). Catalysed by glycerol-3-phosphate dehydrogenase (NAD(P)+): gpsA.

Name of this pathway: Biosynthesis of secondary metabolites - Escherichia coli KO11FL
KEGG pathway ekf01110
